# Ether lipid metabolism - Serratia plymuthica S13
KEGG pathway sry00565
Organism: Serratia plymuthica S13 (Prokaryotes > Bacteria > Enterobacteria > Serratia)
Projected from a reference pathway through KEGG orthologs, so not all of it need apply to this organism.
Class: Metabolism > Lipid metabolism

[Reactions]
  O-1-Alk-1-enyl-2-acyl-sn-glycero-3-phosphoethanolamine => 1-(1-Alkenyl)-sn-glycero-3-phosphoethanolamine. O-1-Alk-1-enyl-2-acyl-sn-glycero-3-phosphoethanolamine + H2O <=> 1-(1-Alkenyl)-sn-glycero-3-phosphoethanolamine + Carboxylate (R07379, EC 3.1.1.4). Catalysed by phospholipase A1/A2: M621_00765.
  O-1-Alk-1-enyl-2-acyl-sn-glycero-3-phosphoethanolamine => 1-Alkenyl-2-acylglycerol. O-1-Alk-1-enyl-2-acyl-sn-glycero-3-phosphoethanolamine + H2O <=> 1-Alkenyl-2-acylglycerol + Ethanolamine phosphate (R07381, EC 3.1.4.3). Catalysed by phospholipase C: M621_22015.
  1-Radyl-2-acyl-sn-glycero-3-phosphocholine => 1-Organyl-2-lyso-sn-glycero-3-phosphocholine. 1-Radyl-2-acyl-sn-glycero-3-phosphocholine + H2O <=> 1-Organyl-2-lyso-sn-glycero-3-phosphocholine + Carboxylate (R07387, EC 3.1.1.4). Catalysed by phospholipase A1/A2: M621_00765.
